Methane metabolism in an organism or community that the file does not name
Subsystem of Pseudomonas_E_iridis_S13_bc10_testmultiplegenomes (TheMEMOLab/SalmonMicrobialGenomeAtlas_SMGA), a genome-scale metabolic model of an organism or community that the file does not name. It holds 3 reactions and 2 genes.

- formaldehyde + H2O + NAD+ => Formate + 2 H+ + NADH in the cytosol. aldehyde dehydrogenase (formaldehyde, NAD) (EC 1.2.1.46), encoded by Pseudomonas_E_iridis_S13_bc10__testmultiplegenomes.RAST.CDS.5033.
- hydroxymethylglutathione + NAD+ <=> S-formylglutathionate(1-) + H+ + NADH in the cytosol. formaldehyde dehydrogenase (EC 1.1.1, 1.1.1.284), encoded by Pseudomonas_E_iridis_S13_bc10__testmultiplegenomes.RAST.CDS.3310.
- S-(hydroxymethyl)glutathione(1-) + NADP+ <=> S-formylglutathionate(1-) + H+ + NADPH in the cytosol. S-(hydroxymethyl)glutathione:NADP+ oxidoreductase, encoded by Pseudomonas_E_iridis_S13_bc10__testmultiplegenomes.RAST.CDS.3310.